AGORA2 Anaerococcus lactolyticus S7 1 13, a genome-scale metabolic model of Anaerococcus lactolyticus S7 1 13: subsystems with one or two reactions

Heme synthesis
- Coproporphyrinogen III + 2 proton + O2 → 2 Carbon dioxide + 2 Water + Protoporphyrinogen IX in the cytosol. Coproporphyrinogen Oxidase (O2 Required) (EC 1.3.3.3), encoded by HMPREF1630_RS04390.

Urea cycle
- L-Glutamate 5-semialdehyde → 1-Pyrroline-5-carboxylate + Water + proton in the cytosol. L-Glutamate 5-Semialdehyde Dehydratase (Spontaneous), no gene assigned.
- Carbamoyl phosphate + Ornithine ⇌ L-citrulline + proton + hydrogenphosphate in the cytosol. ornithine carbamoyltransferase (EC 2.1.3.3), encoded by HMPREF1630_RS01900 or HMPREF1630_RS06275.

tRNA Charging
- ATP + L-glutamate + tRNA (Glu) → AMP + L-Glutamyl-tRNA(Glu) + Diphosphate in the cytosol. Glutamyl-tRNA synthetase (EC 6.1.1.17), encoded by HMPREF1630_RS06065.

Biosynthesis of siderophore group nonribosomal peptides
- Water + Isochorismate → 2,3-Dihydro-2,3-dihydroxybenzoate + Pyruvate in the cytosol. isochorismatase (EC 3.3.2.1), encoded by HMPREF1630_RS05810.

Histidine metabolism
- Water + imidazole-4-acetaldehyde + Nicotinamide adenine dinucleotide → 2 proton + imidazol-4-ylacetate + Nicotinamide adenine dinucleotide - reduced in the cytosol. Imidazole Acetaldeyde Dehydrogenase (EC 1.2.1.3), encoded by HMPREF1630_RS07520.

Inositol phosphate metabolism
- myo-inositol + Nicotinamide adenine dinucleotide → 2-Inosose + proton + Nicotinamide adenine dinucleotide - reduced in the cytosol. inositol 2 dehydrogenase (EC 1.1.1.18), encoded by HMPREF1630_RS00915.

Squalene and cholesterol synthesis
- Isopentenyl diphosphate ⇌ Dimethylallyl diphosphate in the cytosol. Isopentenyl-Diphosphate D-Isomerase (EC 5.3.3.2), encoded by HMPREF1630_RS03925.

Lysine metabolism
- L-2-Amino-6-oxopimelate → Water + proton + 2,3,4,5-Tetrahydrodipicolinate in the cytosol. L-2-Amino-6-oxopimelate conversion to 2,3,4,5-Tetrahydrodipicolinate (spontaneous), no gene assigned.
- proton + L-lysine → 1,5-Diaminopentane + Carbon dioxide in the cytosol. lysine decarboxylase (EC 4.1.1.18), encoded by HMPREF1630_RS07725.

Oxidative phosphorylation
- Water + Diphosphate → proton + 2 hydrogenphosphate in the cytosol. Inorganic Diphosphatase (EC 3.6.1.1), encoded by HMPREF1630_RS02690.

Others
- Water + Peptide-L-methionine + Oxidized thioredoxin ⇌ Peptide-L-methionine (R)-S-oxide + Reduced thioredoxin in the cytosol. Peptide-methionine thioredoxin-disulfide S-oxidoreductase, encoded by HMPREF1630_RS07125 or HMPREF1630_RS01965 or HMPREF1630_RS02225.

Sulfur metabolism
- proton + Nicotinamide adenine dinucleotide phosphate - reduced + Oxidized thioredoxin ⇌ Nicotinamide adenine dinucleotide phosphate + Reduced thioredoxin in the cytosol. Thioredoxin reductase (EC 1.8.1.9), encoded by HMPREF1630_RS00750 or HMPREF1630_RS04810 or HMPREF1630_RS06100.

Tyrosine metabolism
- 2-Oxoglutarate + L-tyrosine ⇌ 3-(4-hydroxyphenyl)pyruvate + L-glutamate in the cytosol. Tyrosine Transaminase (EC 2.6.1.1, 2.6.1.5, 2.6.1.57, 2.6.1.9), encoded by HMPREF1630_RS07120 or HMPREF1630_RS07120.

Bile acid synthesis
- ATP + Ammonium + Xanthosine 5-phosphate → AMP + GMP + 2 proton + Diphosphate in the cytosol. Xanthosine-5-Phosphate:Ammonia Ligase (AMP-Forming) (EC 6.3.4.1), no gene assigned.

Unassigned
- ATP + D-glycerate → 3-Phospho-D-glycerate + ADP + proton in the cytosol. ATP:(R)-Glycerate 3-Phosphotransferase Ec:2.7.1.31, encoded by HMPREF1630_RS01645 or HMPREF1630_RS01800.